888727.210 (emmamglass/PATHGENN): Chlorocyclohexane and chlorobenzene degradation
Organism: Eubacterium sulci ATCC 35585
4 reactions and 1 gene.
The model file names no subsystems; reactions are grouped by the subsystem or pathway that their identifiers have in BiGG, VMH, KEGG or MetaCyc, so a group may be only a fragment of its pathway.
Identifiers like dia:Dtpsy_1592 are KEGG genes, often of other species, which seem to stand in for this genome's matching genes.

1. 1,3,4,6-Tetrachloro-1,4-cyclohexadiene chlorohydrolase (rxn20040_c), EC 3.8.1.5
   1,3,4,6-Tetrachloro-1,4-cyclohexadiene + H2O <=> H+ + Cl- + 2,4,5-Trichloro-2,5-cyclohexadiene-1-ol  (cytosol)
   Genes: dia:Dtpsy_1592

2. LINB2-RXN (rxn20041_c), EC 3.8.1.5
   2,4,5-Trichloro-2,5-cyclohexadiene-1-ol + H2O <=> Cl- + 2,5-Dichloro-2,5-cyclohexadiene-1,4-diol + H+  (cytosol)
   Genes: dia:Dtpsy_1592

3. beta-hexachlorocyclohexane halidohydrolase (rxn07484_c), EC 3.8.1.5
   beta-BHC + H2O <=> beta-2,3,4,5,6-Pentachlorocyclohexanol + H+ + Cl-  (cytosol)
   Genes: dia:Dtpsy_1592

4. beta-2,3,4,5,6-Pentachlorocyclohexanol halidohydrolase (rxn07485_c), EC 3.8.1.5
   H2O + beta-2,3,4,5,6-Pentachlorocyclohexanol <=> beta-2,3,5,6-Tetrachloro-1,4-cyclohexanediol + H+ + Cl-  (cytosol)
   Genes: dia:Dtpsy_1592